# Metabolic pathways - Thioalkalivibrio sulfidiphilus (part 5 of 6)
KEGG pathway tgr01100
Organism: Thioalkalivibrio sulfidiphilus (Prokaryotes > Bacteria > other Gammaproteobacteria > Thioalkalivibrio)
Genes are placed on KEGG's reference pathway by orthology. The organism may not use every step.

Further reactions:
Prephenate <=> Phenylpyruvate. Prephenate <=> Phenylpyruvate + H2O + CO2 (R01373, EC 4.2.1.51). Catalysed by chorismate mutase / prephenate dehydratase: Tgr7_1538.
Phenylpyruvate <=> L-Phenylalanine. L-Phenylalanine + 2-Oxoglutarate <=> Phenylpyruvate + L-Glutamate (R00694, EC 2.6.1.1, 2.6.1.9). Catalysed by aspartate aminotransferase: Tgr7_1760; histidinol-phosphate aminotransferase: Tgr7_0746, Tgr7_1539.
Succinate semialdehyde <=> Succinate. Succinate semialdehyde + NAD+ + H2O <=> Succinate + NADH + H+ (R00713, EC 1.2.1.16). Catalysed by succinate-semialdehyde dehydrogenase / glutarate-semialdehyde dehydrogenase: Tgr7_0333.
Succinate semialdehyde <=> Succinate. Succinate semialdehyde + NADP+ + H2O <=> Succinate + NADPH + H+ (R00714, EC 1.2.1.16, 1.2.1.79). Catalysed by succinate-semialdehyde dehydrogenase / glutarate-semialdehyde dehydrogenase: Tgr7_0333.
alpha-D-Glucose 6-phosphate <=> D-Glucose 1-phosphate. D-Glucose 1-phosphate <=> alpha-D-Glucose 6-phosphate (R00959, EC 5.4.2.2). Catalysed by phosphoglucomutase: Tgr7_1484.
L-Arogenate <=> L-Phenylalanine. L-Arogenate <=> L-Phenylalanine + H2O + CO2 (R00691, EC 4.2.1.51). Catalysed by chorismate mutase / prephenate dehydratase: Tgr7_1538.
UDP-glucose <=> UDP-6-sulfoquinovose. UDP-glucose + Sulfite <=> UDP-6-sulfoquinovose + H2O (R05775, EC 3.13.1.1). Catalysed by UDP-sulfoquinovose synthase: Tgr7_2097.
Hexadecanoic acid <=> Palmitoyl-CoA. ATP + Hexadecanoic acid + CoA <=> AMP + Palmitoyl-CoA + Diphosphate (R01280, EC 6.2.1.3). Catalysed by long-chain-fatty-acid---CoA ligase: Tgr7_3057.
Ubiquinone + NADH + H+ => Ubiquinol + NAD+. Ubiquinone + NADH + H+ + 4 H+ <=> Ubiquinol + NAD+ + 4 H+ (R11945, EC 7.1.1.2). Catalysed by NADH-quinone oxidoreductase subunit A: Tgr7_0986; NADH-quinone oxidoreductase subunit B: Tgr7_0987; NADH-quinone oxidoreductase subunit C: Tgr7_0988; NADH-quinone oxidoreductase subunit D: Tgr7_0989; NADH-quinone oxidoreductase subunit E: Tgr7_0990; NADH-quinone oxidoreductase subunit F: Tgr7_0991; NADH-quinone oxidoreductase subunit G: Tgr7_0992; NADH-quinone oxidoreductase subunit H: Tgr7_0993; NADH-quinone oxidoreductase subunit I: Tgr7_0994; NADH-quinone oxidoreductase subunit J: Tgr7_0995; NADH-quinone oxidoreductase subunit K: Tgr7_0996; NADH-quinone oxidoreductase subunit L: Tgr7_0997; NADH-quinone oxidoreductase subunit M: Tgr7_0998; NADH-quinone oxidoreductase subunit N: Tgr7_0999.
D-Ribose 5-phosphate <=> 5-Phospho-alpha-D-ribose 1-diphosphate. ATP + D-Ribose 5-phosphate <=> AMP + 5-Phospho-alpha-D-ribose 1-diphosphate (R01049, EC 2.7.6.1). Catalysed by ribose-phosphate pyrophosphokinase: Tgr7_0527.
Thiosulfate <=> Sulfate. Thiosulfate + 5 H2O + 8 Ferricytochrome c <=> 2 Sulfate + 8 Ferrocytochrome c + 10 H+ (R10151). Catalysed by L-cysteine S-thiosulfotransferase: Tgr7_0313, Tgr7_0853, Tgr7_0855, Tgr7_0857; L-cysteine S-thiosulfotransferase: Tgr7_0314, Tgr7_0854, Tgr7_0856, Tgr7_0858; S-sulfosulfanyl-L-cysteine sulfohydrolase: Tgr7_2223; sulfur-oxidizing protein SoxY: Tgr7_0037, Tgr7_2221; sulfur-oxidizing protein SoxZ: Tgr7_0036, Tgr7_2222.
Hydrogen sulfide <=> Sulfur. Hydrogen sulfide + 2 Ferricytochrome c <=> Sulfur + 2 Ferrocytochrome c + 2 H+ (R09499, EC 1.8.2.3). Catalysed by sulfide dehydrogenase [flavocytochrome c] flavoprotein chain: Tgr7_0686, Tgr7_1737, Tgr7_3048; cytochrome subunit of sulfide dehydrogenase: Tgr7_0685, Tgr7_1738, Tgr7_3047.
2-Oxoadipate <=> Glutaryl-CoA. 2-Oxoadipate + CoA + NAD+ <=> Glutaryl-CoA + CO2 + NADH + H+ (R01933, EC 1.2.1.-). Catalysed by dihydrolipoyl dehydrogenase: Tgr7_0145, Tgr7_2256, Tgr7_2454; 2-oxoglutarate dehydrogenase E2 component (dihydrolipoamide succinyltransferase): Tgr7_0078.
Malonyl-[acyl-carrier protein] + Hexadecanoyl-[acp] <=> 3-Oxostearoyl-[acp]. Hexadecanoyl-[acp] + Malonyl-[acyl-carrier protein] <=> 3-Oxostearoyl-[acp] + Acyl-carrier protein + CO2 (R07762, EC 2.3.1.179). Catalysed by 3-oxoacyl-[acyl-carrier-protein] synthase II: Tgr7_1833.
3-Oxostearoyl-[acp] <=> (3R)-3-Hydroxyoctadecanoyl-[acyl-carrier protein]. 3-Oxostearoyl-[acp] + NADPH + H+ <=> (3R)-3-Hydroxyoctadecanoyl-[acyl-carrier protein] + NADP+ (R07763, EC 1.1.1.100). Catalysed by 3-oxoacyl-[acyl-carrier protein] reductase: Tgr7_0904, Tgr7_1835.
(3R)-3-Hydroxyoctadecanoyl-[acyl-carrier protein] <=> (2E)-Octadecenoyl-[acp]. (3R)-3-Hydroxyoctadecanoyl-[acyl-carrier protein] <=> (2E)-Octadecenoyl-[acp] + H2O (R07764, EC 2.3.1.-, 4.2.1.-). Catalysed by 3-hydroxyacyl-[acyl-carrier-protein] dehydratase: Tgr7_1170.
(2E)-Octadecenoyl-[acp] <=> Octadecanoyl-[acyl-carrier protein]. (2E)-Octadecenoyl-[acp] + NADH + H+ <=> Octadecanoyl-[acyl-carrier protein] + NAD+ (R07765, EC 1.3.1.9). Catalysed by enoyl-[acyl-carrier protein] reductase I: Tgr7_0946.
Octanoic acid <=> [Lipoyl-carrier protein E2]-N6-octanoyl-L-lysine. ATP + Octanoic acid + Lipoyl-carrier protein E2 <=> [Lipoyl-carrier protein E2]-N6-octanoyl-L-lysine + AMP + Diphosphate (R12429, EC 6.3.1.20). Catalysed by lipoate---protein ligase: Tgr7_2206.
CoA <=> Acyl-carrier protein. CoA + Apo-[acyl-carrier protein] <=> Adenosine 3',5'-bisphosphate + Acyl-carrier protein (R01625, EC 2.7.8.7). Catalysed by holo-[acyl-carrier protein] synthase: Tgr7_1096.
Pantetheine 4'-phosphate <=> Dephospho-CoA. Dephospho-CoA + H2O <=> Pantetheine 4'-phosphate + AMP (R03036, EC 3.6.1.9). Catalysed by nucleoside triphosphate diphosphatase: Tgr7_2504.
(R)-3-Hydroxybutanoyl-CoA <=> Poly-beta-hydroxybutyrate. n (R)-3-Hydroxybutanoyl-CoA <=> Poly-beta-hydroxybutyrate + n CoA (R04254, EC 2.3.1.304). Catalysed by poly[(R)-3-hydroxyalkanoate] polymerase subunit PhaC: Tgr7_1512; poly[(R)-3-hydroxyalkanoate] polymerase subunit PhaE: Tgr7_1513.
2,5-Dichloro-4-oxohex-2-enedioate <=> 2,5-Dichloro-carboxymethylenebut-2-en-4-olide. 2,5-Dichloro-carboxymethylenebut-2-en-4-olide + H2O <=> 2,5-Dichloro-4-oxohex-2-enedioate (R06835, EC 3.1.1.45). Catalysed by carboxymethylenebutenolidase: Tgr7_0666.
L-Glutamate <=> L-Glutamine. L-Glutamine + H2O <=> L-Glutamate + Ammonia (R00256, EC 6.3.5.5). Catalysed by carbamoyl-phosphate synthase large subunit: Tgr7_0977; carbamoyl-phosphate synthase small subunit: Tgr7_0975.
2-Oxoglutarate <=> L-Glutamate. 2 L-Glutamate + NADP+ <=> L-Glutamine + 2-Oxoglutarate + NADPH + H+ (R00114, EC 1.4.1.13). Catalysed by glutamate synthase (NADPH) large chain: Tgr7_3033; glutamate synthase (NADPH) small chain: Tgr7_3019.
2-Oxoglutarate <=> L-Glutamate. L-Glutamate + NAD+ + H2O <=> 2-Oxoglutarate + Ammonia + NADH + H+ (R00243, EC 1.4.1.3). Catalysed by glutamate dehydrogenase (NAD(P)+): Tgr7_1853.
(4R)-4-Hydroxy-2-oxoglutarate <=> L-erythro-4-Hydroxyglutamate. L-erythro-4-Hydroxyglutamate + 2-Oxoglutarate <=> (4R)-4-Hydroxy-2-oxoglutarate + L-Glutamate (R05052, EC 2.6.1.1). Catalysed by aspartate aminotransferase: Tgr7_1760.
(4R)-4-Hydroxy-2-oxoglutarate <=> L-erythro-4-Hydroxyglutamate. D-Aspartate + (4R)-4-Hydroxy-2-oxoglutarate <=> Oxaloacetate + L-erythro-4-Hydroxyglutamate (R05053, EC 2.6.1.21). Catalysed by D-alanine transaminase: Tgr7_2706.
Glyoxylate <=> Glycolate. Glycolate + Acceptor <=> Glyoxylate + Reduced acceptor (R00476, EC 1.1.99.14). Catalysed by glycolate dehydrogenase FAD-linked subunit: Tgr7_2037; glycolate dehydrogenase FAD-binding subunit: Tgr7_2038; glycolate dehydrogenase iron-sulfur subunit: Tgr7_2039, Tgr7_2792.
L-Serine + Glyoxylate <=> Glycine + Hydroxypyruvate. L-Serine + Pyruvate <=> Hydroxypyruvate + L-Alanine (R00585, EC 2.6.1.51). Catalysed by alanine-glyoxylate transaminase / serine-glyoxylate transaminase / serine-pyruvate transaminase: Tgr7_1551.
Acetate <=> Acetyl adenylate. ATP + Acetate <=> Diphosphate + Acetyl adenylate (R00316, EC 6.2.1.1). Catalysed by acetyl-CoA synthetase: Tgr7_1019.
Acetyl adenylate <=> Acetyl-CoA. Acetyl adenylate + CoA <=> AMP + Acetyl-CoA (R00236, EC 6.2.1.1). Catalysed by acetyl-CoA synthetase: Tgr7_1019.
Acetyl phosphate <=> Acetate. Acetyl phosphate + H2O <=> Acetate + Orthophosphate (R00317, EC 3.6.1.7). Catalysed by acylphosphatase: Tgr7_2243.
Pyruvate <=> Acetyl-CoA. Pyruvate + CoA + NAD+ <=> Acetyl-CoA + CO2 + NADH + H+ (R00209, EC 1.2.1.104). Catalysed by pyruvate dehydrogenase E1 component: Tgr7_2456; dihydrolipoyl dehydrogenase: Tgr7_0145, Tgr7_2256, Tgr7_2454; pyruvate dehydrogenase E2 component (dihydrolipoyllysine-residue acetyltransferase): Tgr7_2455.
Pyruvate <=> (S)-Lactate. (S)-Lactate + NAD+ <=> Pyruvate + NADH + H+ (R00703, EC 1.1.1.27). Catalysed by L-lactate dehydrogenase: Tgr7_1919.
L-Cysteate <=> 3-Sulfopyruvate. L-Cysteate + 2-Oxoglutarate <=> 3-Sulfopyruvate + L-Glutamate (R02433, EC 2.6.1.1). Catalysed by aspartate aminotransferase: Tgr7_1760.
Pyruvate <=> D-Alanine. D-Alanine + 2-Oxoglutarate <=> Pyruvate + D-Glutamate (R01148, EC 2.6.1.21). Catalysed by D-alanine transaminase: Tgr7_2706.
D-Alanine <=> D-Alanyl-D-alanine. ATP + 2 D-Alanine <=> ADP + Orthophosphate + D-Alanyl-D-alanine (R01150, EC 6.3.2.4). Catalysed by D-alanine-D-alanine ligase: Tgr7_0772.
Pyruvate <=> D-Alanine. D-Amino acid + Pyruvate <=> 2-Oxo acid + D-Alanine (R01344, EC 2.6.1.21). Catalysed by D-alanine transaminase: Tgr7_2706.
3-Sulfinylpyruvate <=> 3-Sulfino-L-alanine. 3-Sulfino-L-alanine + 2-Oxoglutarate <=> 3-Sulfinylpyruvate + L-Glutamate (R02619, EC 2.6.1.1). Catalysed by aspartate aminotransferase: Tgr7_1760.
L-Cysteine + [Enzyme]-cysteine <=> [Enzyme]-S-sulfanylcysteine. [Enzyme]-cysteine + L-Cysteine <=> [Enzyme]-S-sulfanylcysteine + L-Alanine (R07460, EC 2.8.1.7). Catalysed by cysteine desulfurase: Tgr7_1487, Tgr7_2059.
Mercaptopyruvate <=> L-Cysteine. L-Cysteine + 2-Oxoglutarate <=> Mercaptopyruvate + Glutamate (R00896, EC 2.6.1.1). Catalysed by aspartate aminotransferase: Tgr7_1760.
Phosphoenolpyruvate <=> Pyruvate. Nucleoside triphosphate + Pyruvate <=> NDP + Phosphoenolpyruvate (R02320, EC 2.7.1.40). Catalysed by pyruvate kinase: Tgr7_2890, Tgr7_3178.
Oxaloacetate <=> L-Aspartate. L-Aspartate + H2O + Oxygen <=> Oxaloacetate + Ammonia + Hydrogen peroxide (R00357, EC 1.4.3.16). Catalysed by L-aspartate oxidase: Tgr7_1082.
Glycine <=> N,N-Dimethylglycine. 2 S-Adenosyl-L-methionine + Glycine <=> 2 S-Adenosyl-L-homocysteine + N,N-Dimethylglycine (R10060, EC 2.1.1.156). Catalysed by glycine/sarcosine N-methyltransferase: Tgr7_1181.
Glyoxylate <=> Glycolate. Glycolate + NAD+ <=> Glyoxylate + NADH + H+ (R00717, EC 1.1.1.29). Catalysed by glycerate dehydrogenase: Tgr7_1201.
2-Oxoglutarate <=> Succinyl-CoA. 2-Oxoglutarate + CoA + NAD+ <=> Succinyl-CoA + CO2 + NADH + H+ (R08549, EC 1.2.1.105). Catalysed by 2-oxoglutarate dehydrogenase E1 component: Tgr7_0079; dihydrolipoyl dehydrogenase: Tgr7_0145, Tgr7_2256, Tgr7_2454; 2-oxoglutarate dehydrogenase E2 component (dihydrolipoamide succinyltransferase): Tgr7_0078.
5'-Methylthioadenosine <=> 5'-S-Methyl-5'-thioinosine. 5'-Methylthioadenosine + H2O <=> 5'-S-Methyl-5'-thioinosine + Ammonia (R09660, EC 3.5.4.31). Catalysed by 5-methylthioadenosine/S-adenosylhomocysteine deaminase: Tgr7_1531.
5'-S-Methyl-5'-thioinosine <=> S-Methyl-5-thio-D-ribose 1-phosphate. 5'-S-Methyl-5'-thioinosine + Orthophosphate <=> Hypoxanthine + S-Methyl-5-thio-D-ribose 1-phosphate (R09668, EC 2.4.2.44). Catalysed by 5'-methylthioinosine phosphorylase: Tgr7_1751.
Phenylpyruvate <=> 2-Hydroxy-3-phenylpropenoate (R01378, EC 5.3.2.1). Catalysed by phenylpyruvate tautomerase: Tgr7_1126.
D-Phenylalanine <=> Phenylpyruvate. D-Phenylalanine + 2-Oxoglutarate <=> Phenylpyruvate + D-Glutamate (R01582, EC 2.6.1.21). Catalysed by D-alanine transaminase: Tgr7_2706.
2-Phenylacetamide <=> Phenylacetic acid. 2-Phenylacetamide + H2O <=> Phenylacetic acid + Ammonia (R02540, EC 3.5.1.4). Catalysed by amidase: Tgr7_3117.
L-Phenylalanine <=> 2-Phenylacetamide. L-Phenylalanine + Oxygen <=> 2-Phenylacetamide + CO2 (R00698, EC 1.11.1.21). Catalysed by catalase-peroxidase: Tgr7_1107.
3-(4-Hydroxyphenyl)pyruvate <=> 2-Hydroxy-3-(4-hydroxyphenyl)propenoate (R03342, EC 5.3.2.1). Catalysed by phenylpyruvate tautomerase: Tgr7_1126.
4-Coumaryl alcohol <=> p-Hydroxyphenyl lignin (R04007, EC 1.11.1.21). Catalysed by catalase-peroxidase: Tgr7_1107.
Coniferyl alcohol <=> Guaiacyl lignin (R02596, EC 1.11.1.21). Catalysed by catalase-peroxidase: Tgr7_1107.
Sinapyl alcohol <=> Syringyl lignin (R03919, EC 1.11.1.21). Catalysed by catalase-peroxidase: Tgr7_1107.
Itaconate <=> Itaconyl-CoA. ATP + Itaconate + CoA <=> ADP + Orthophosphate + Itaconyl-CoA (R02404, EC 6.2.1.5). Catalysed by succinyl-CoA synthetase alpha subunit: Tgr7_0810; succinyl-CoA synthetase beta subunit: Tgr7_0808.
D-Fructose 6-phosphate <=> D-Fructose 1,6-bisphosphate. Diphosphate + D-Fructose 6-phosphate <=> Orthophosphate + D-Fructose 1,6-bisphosphate (R00764, EC 2.7.1.90). Catalysed by ATP-dependent phosphofructokinase / diphosphate-dependent phosphofructokinase: Tgr7_0282, Tgr7_0355.
D-Ribulose 5-phosphate <=> D-Ribulose. ATP + D-Ribulose <=> ADP + D-Ribulose 5-phosphate (R01526, EC 2.7.1.47). Catalysed by D-ribulokinase: Tgr7_2028.
GTP <=> GMP. GTP + H2O <=> GMP + Diphosphate (R00426, EC 3.6.1.9). Catalysed by nucleoside triphosphate diphosphatase: Tgr7_2504.
GTP <=> Guanosine 3'-diphosphate 5'-triphosphate. ATP + GTP <=> AMP + Guanosine 3'-diphosphate 5'-triphosphate (R00429, EC 2.7.6.5). Catalysed by GTP pyrophosphokinase: Tgr7_2113; GTP diphosphokinase / guanosine-3',5'-bis(diphosphate) 3'-diphosphatase: Tgr7_3185.
Guanosine 3'-diphosphate 5'-triphosphate <=> Guanosine 3',5'-bis(diphosphate). Guanosine 3'-diphosphate 5'-triphosphate + H2O <=> Guanosine 3',5'-bis(diphosphate) + Orthophosphate (R03409, EC 3.6.1.11, 3.6.1.40). Catalysed by exopolyphosphatase / guanosine-5'-triphosphate,3'-diphosphate pyrophosphatase: Tgr7_2467.
Guanosine 3',5'-bis(diphosphate) <=> GDP. Guanosine 3',5'-bis(diphosphate) + H2O <=> GDP + Diphosphate (R00336, EC 3.1.7.2). Catalysed by GTP diphosphokinase / guanosine-3',5'-bis(diphosphate) 3'-diphosphatase: Tgr7_3185.
GDP <=> GTP. GTP + Pyruvate <=> GDP + Phosphoenolpyruvate (R00430, EC 2.7.1.40). Catalysed by pyruvate kinase: Tgr7_2890, Tgr7_3178.
GTP <=> 3',5'-Cyclic GMP. GTP <=> 3',5'-Cyclic GMP + Diphosphate (R00434, EC 4.6.1.1). Catalysed by adenylate cyclase: Tgr7_0506, Tgr7_0672, Tgr7_1910.
Guanine <=> GMP. GMP + Diphosphate <=> Guanine + 5-Phospho-alpha-D-ribose 1-diphosphate (R01229, EC 2.4.2.8). Catalysed by hypoxanthine phosphoribosyltransferase: Tgr7_1752.
Xanthine <=> Xanthosine 5'-phosphate. Xanthosine 5'-phosphate + Diphosphate <=> Xanthine + 5-Phospho-alpha-D-ribose 1-diphosphate (R02142, EC 2.4.2.8). Catalysed by hypoxanthine phosphoribosyltransferase: Tgr7_1752.
Xanthosine 5'-phosphate <=> Xanthosine. Xanthosine 5'-phosphate + H2O <=> Xanthosine + Orthophosphate (R02719, EC 3.1.3.5). Catalysed by 5'/3'-nucleotidase: Tgr7_1432; 5'-nucleotidase / UDP-sugar diphosphatase: Tgr7_2431.
Xanthosine <=> Xanthine. Xanthosine + Orthophosphate <=> Xanthine + alpha-D-Ribose 1-phosphate (R02297, EC 2.4.2.1). Catalysed by purine/pyrimidine-nucleoside phosphorylase: Tgr7_0015.
dGTP <=> dGMP. dGTP + H2O <=> dGMP + Diphosphate (R01855, EC 3.6.1.-). Catalysed by XTP/dITP diphosphohydrolase: Tgr7_2961.
dGTP <=> Deoxyguanosine. dGTP + H2O <=> Deoxyguanosine + Triphosphate (R01856, EC 3.1.5.1). Catalysed by dGTPase: Tgr7_3031.
Deoxyguanosine <=> dGMP. dGMP + H2O <=> Deoxyguanosine + Orthophosphate (R01968, EC 3.1.3.5). Catalysed by 5'/3'-nucleotidase: Tgr7_1432; 5'-nucleotidase / UDP-sugar diphosphatase: Tgr7_2431.
Dihydrofolate <=> Folate. Dihydrofolate + NAD+ <=> Folate + NADH + H+ (R02235, EC 1.5.1.3). Catalysed by dihydrofolate reductase: Tgr7_2748.
Folate <=> Tetrahydrofolate. Tetrahydrofolate + 2 NAD+ <=> Folate + 2 NADH + 2 H+ (R00937, EC 1.5.1.3). Catalysed by dihydrofolate reductase: Tgr7_2748.
Tetrahydrofolate <=> 10-Formyltetrahydrofolate. 10-Formyltetrahydrofolate + H2O <=> Formate + Tetrahydrofolate (R00944, EC 3.5.1.10). Catalysed by formyltetrahydrofolate deformylase: Tgr7_1693.
Folinic acid <=> 5,10-Methenyltetrahydrofolate. ATP + Folinic acid + H+ <=> ADP + Orthophosphate + 5,10-Methenyltetrahydrofolate (R02301, EC 6.3.3.2). Catalysed by 5-formyltetrahydrofolate cyclo-ligase: Tgr7_2769.
Tetrahydrofolate <=> 10-Formyltetrahydrofolate. L-Methionyl-tRNA + 10-Formyltetrahydrofolate <=> Tetrahydrofolate + N-Formylmethionyl-tRNA (R03940, EC 2.1.2.9). Catalysed by methionyl-tRNA formyltransferase: Tgr7_0196.
Tetrahydrofolate <=> 5,10-Methenyltetrahydrofolate. 5'-Phosphoribosylglycinamide + 5,10-Methenyltetrahydrofolate + H2O <=> 5'-Phosphoribosyl-N-formylglycinamide + Tetrahydrofolate (R04326, EC 2.1.2.2). Catalysed by phosphoribosylglycinamide formyltransferase 1: Tgr7_2254.
Folate <=> Tetrahydrofolate. Tetrahydrofolate + 2 NADP+ <=> Folate + 2 NADPH + 2 H+ (R00940, EC 1.5.1.3). Catalysed by dihydrofolate reductase: Tgr7_2748.
Dihydrofolate <=> Folate. Dihydrofolate + NADP+ <=> Folate + NADPH + H+ (R02236, EC 1.5.1.3). Catalysed by dihydrofolate reductase: Tgr7_2748.
Thiosulfate <=> Sulfite. Thiosulfate + Cyanide ion <=> Sulfite + Thiocyanate (R01931, EC 2.8.1.1). Catalysed by thiosulfate sulfurtransferase: Tgr7_0258.
P1,P4-Bis(5'-adenosyl)tetraphosphate <=> ADP. P1,P4-Bis(5'-adenosyl)tetraphosphate + H2O <=> 2 ADP (R00125, EC 3.6.1.41). Catalysed by bis(5'-nucleosyl)-tetraphosphatase (symmetrical): Tgr7_2728.
AMP <=> Adenosine. ATP + Adenosine <=> ADP + AMP (R00185, EC 2.7.1.20). Catalysed by adenosine kinase: Tgr7_0173.
Adenosine <=> Adenine. Adenosine + Orthophosphate <=> Adenine + alpha-D-Ribose 1-phosphate (R01561, EC 2.4.2.1). Catalysed by purine-nucleoside/S-methyl-5'-thioadenosine phosphorylase / adenosine deaminase: Tgr7_0816; purine/pyrimidine-nucleoside phosphorylase: Tgr7_0015.
ATP <=> AMP. ATP + H2O <=> AMP + Diphosphate (R00087, EC 3.6.1.9). Catalysed by nucleoside triphosphate diphosphatase: Tgr7_2504.
ATP <=> 3',5'-Cyclic AMP. ATP <=> 3',5'-Cyclic AMP + Diphosphate (R00089, EC 4.6.1.1). Catalysed by adenylate cyclase: Tgr7_0506, Tgr7_0672, Tgr7_1910.
3',5'-Cyclic AMP <=> AMP. 3',5'-Cyclic AMP + H2O <=> AMP (R00191, EC 3.1.4.53). Catalysed by 3',5'-cyclic-AMP phosphodiesterase: Tgr7_0570.
dATP <=> dADP. dATP + Pyruvate <=> dADP + Phosphoenolpyruvate (R01138, EC 2.7.1.40). Catalysed by pyruvate kinase: Tgr7_2890, Tgr7_3178.
dADP <=> dAMP. ATP + dAMP <=> ADP + dADP (R01547, EC 2.7.4.3). Catalysed by adenylate kinase: Tgr7_0354, Tgr7_2713.
dAMP <=> Deoxyadenosine. dAMP + H2O <=> Deoxyadenosine + Orthophosphate (R02088, EC 3.1.3.5). Catalysed by 5'/3'-nucleotidase: Tgr7_1432; 5'-nucleotidase / UDP-sugar diphosphatase: Tgr7_2431.
Sulfite <=> Sulfate. Sulfite + Quinone + H2O <=> Sulfate + Hydroquinone (R11487, EC 1.8.5.6). Catalysed by sulfite dehydrogenase (quinone) subunit SoeA: Tgr7_0340; sulfite dehydrogenase (quinone) subunit SoeB: Tgr7_0339; sulfite dehydrogenase (quinone) subunit SoeC: Tgr7_0338.
Cob(I)yrinate a,c diamide <=> Adenosyl cobyrinate a,c diamide. Cob(I)yrinate a,c diamide + ATP <=> Adenosyl cobyrinate a,c diamide + Triphosphate (R05220, EC 2.5.1.17). Catalysed by cob(I)alamin adenosyltransferase: Tgr7_2647.
IMP <=> Hypoxanthine. IMP + Diphosphate <=> Hypoxanthine + 5-Phospho-alpha-D-ribose 1-diphosphate (R01132, EC 2.4.2.8). Catalysed by hypoxanthine phosphoribosyltransferase: Tgr7_1752.
Dimethylallyl diphosphate <=> tRNA containing 6-isopentenyladenosine. Dimethylallyl diphosphate + tRNA adenine <=> Diphosphate + tRNA containing 6-isopentenyladenosine (R01122, EC 2.5.1.75). Catalysed by tRNA dimethylallyltransferase: Tgr7_0896.
D-Fructose <=> D-Fructose 6-phosphate. ATP + D-Fructose <=> ADP + D-Fructose 6-phosphate (R00760, EC 2.7.1.4). Catalysed by fructokinase: Tgr7_0095, Tgr7_2646.
D-Fructose <=> D-Fructose 1-phosphate. ATP + D-Fructose <=> ADP + D-Fructose 1-phosphate (R00866, EC 2.7.1.3). Catalysed by ketohexokinase: Tgr7_0113.
D-Fructose 1-phosphate <=> Glycerone phosphate. D-Fructose 1-phosphate <=> Glycerone phosphate + D-Glyceraldehyde (R02568, EC 4.1.2.13). Catalysed by fructose-bisphosphate aldolase, class II: Tgr7_2889.
D-Mannose <=> D-Mannose 6-phosphate. Protein N(pi)-phospho-L-histidine + D-Mannose <=> Protein histidine + D-Mannose 6-phosphate (R02630, EC 2.7.1.191). Catalysed by mannose PTS system EIIA component: Tgr7_0721.
beta-D-Glucose <=> beta-D-Glucose 6-phosphate. ATP + beta-D-Glucose <=> ADP + beta-D-Glucose 6-phosphate (R01600, EC 2.7.1.2). Catalysed by glucokinase: Tgr7_2721.
CTP <=> CMP. CTP + H2O <=> CMP + Diphosphate (R00515, EC 3.6.1.9, 3.6.1.-). Catalysed by nucleoside triphosphate diphosphatase: Tgr7_2504; nucleoside triphosphate pyrophosphatase: Tgr7_2272.
CMP <=> Cytidine. CMP + H2O <=> Cytidine + Orthophosphate (R00511, EC 3.1.3.5). Catalysed by 5'/3'-nucleotidase: Tgr7_1432; 5'-nucleotidase / UDP-sugar diphosphatase: Tgr7_2431.
Cytidine <=> Cytosine. Cytidine + Orthophosphate <=> Cytosine + alpha-D-Ribose 1-phosphate (R02296, EC 2.4.2.2). Catalysed by purine/pyrimidine-nucleoside phosphorylase: Tgr7_0015.
CDP <=> CMP. ATP + CMP <=> ADP + CDP (R00512, EC 2.7.4.25). Catalysed by CMP/dCMP kinase: Tgr7_1542.
dCTP <=> dCMP. dCTP + H2O <=> dCMP + Diphosphate (R01668, EC 3.6.1.12). Catalysed by dCTP diphosphatase: Tgr7_0591.
dCTP <=> dUTP. dCTP + H2O <=> dUTP + Ammonia (R02325, EC 3.5.4.13). Catalysed by dCTP deaminase: Tgr7_2620.
dUDP <=> dUMP. ATP + dUMP <=> ADP + dUDP (R02098, EC 2.7.4.9). Catalysed by dTMP kinase: Tgr7_1829.
D-Lysine <=> 6-Amino-2-oxohexanoate. D-Lysine + 2-Oxo acid <=> 6-Amino-2-oxohexanoate + D-Amino acid (R02851, EC 2.6.1.21). Catalysed by D-alanine transaminase: Tgr7_2706.
L-Serine <=> 5,10-Methylenetetrahydromethanopterin. L-Serine + 5,6,7,8-Tetrahydromethanopterin <=> 5,10-Methylenetetrahydromethanopterin + Glycine + H2O (R09099, EC 2.1.2.1). Catalysed by glycine hydroxymethyltransferase: Tgr7_0615, Tgr7_1557.
D-Glycerate <=> 2-Hydroxy-3-oxopropanoate. D-Glycerate + NAD+ <=> 2-Hydroxy-3-oxopropanoate + NADH + H+ (R01745, EC 1.1.1.60). Catalysed by 2-hydroxy-3-oxopropionate reductase: Tgr7_1933, Tgr7_2984.
D-Glycerate <=> 2-Hydroxy-3-oxopropanoate. D-Glycerate + NADP+ <=> 2-Hydroxy-3-oxopropanoate + NADPH + H+ (R01747, EC 1.1.1.60). Catalysed by 2-hydroxy-3-oxopropionate reductase: Tgr7_1933, Tgr7_2984.
N-Acetyl-D-glucosamine <=> N-Acetyl-alpha-D-glucosamine 1-phosphate. N-Acetyl-D-glucosamine + ATP <=> N-Acetyl-alpha-D-glucosamine 1-phosphate + ADP (R08968, EC 2.7.1.162, 2.7.1.-). Catalysed by N-acetylmuramate 1-kinase: Tgr7_0566.
Chitobiose <=> N-Acetyl-D-glucosamine. Chitobiose + H2O <=> 2 N-Acetyl-D-glucosamine (R00022, EC 3.2.1.52). Catalysed by beta-N-acetylhexosaminidase: Tgr7_1754.
Uroporphyrinogen I <=> Coproporphyrinogen I. Uroporphyrinogen I <=> Coproporphyrinogen I + 4 CO2 (R04972, EC 4.1.1.37). Catalysed by uroporphyrinogen decarboxylase: Tgr7_3020.
Heme <=> Heme O. Heme + H2O + trans,trans-Farnesyl diphosphate <=> Heme O + Diphosphate (R07411, EC 2.5.1.141). Catalysed by heme o synthase: Tgr7_3003.
Heme O <=> Heme A. Heme O + H2O + 2 Acceptor <=> Heme A + 2 Reduced acceptor (R07412, EC 1.17.99.9). Catalysed by heme a synthase: Tgr7_3001.
Hydroxyproline <=> L-1-Pyrroline-3-hydroxy-5-carboxylate. Hydroxyproline + NAD+ <=> L-1-Pyrroline-3-hydroxy-5-carboxylate + NADH + H+ (R03291, EC 1.5.1.2). Catalysed by pyrroline-5-carboxylate reductase: Tgr7_2920.
Hydroxyproline <=> L-1-Pyrroline-3-hydroxy-5-carboxylate. Hydroxyproline + NADP+ <=> L-1-Pyrroline-3-hydroxy-5-carboxylate + NADPH + H+ (R03293, EC 1.5.1.2). Catalysed by pyrroline-5-carboxylate reductase: Tgr7_2920.
alpha-D-Ribose 1-phosphate <=> D-Ribose 5-phosphate (R01057, EC 5.4.2.2). Catalysed by phosphoglucomutase: Tgr7_1484.
UMP <=> UTP. UTP + H2O <=> UMP + Diphosphate (R00662, EC 3.6.1.9, 3.6.1.-). Catalysed by nucleoside triphosphate diphosphatase: Tgr7_2504; nucleoside triphosphate pyrophosphatase: Tgr7_2272.
UMP <=> Uridine. UMP + H2O <=> Uridine + Orthophosphate (R00963, EC 3.1.3.5). Catalysed by 5'/3'-nucleotidase: Tgr7_1432; 5'-nucleotidase / UDP-sugar diphosphatase: Tgr7_2431.
UMP <=> Uracil. UMP + Diphosphate <=> Uracil + 5-Phospho-alpha-D-ribose 1-diphosphate (R00966, EC 2.4.2.9). Catalysed by pyrimidine operon attenuation protein / uracil phosphoribosyltransferase: Tgr7_2912.
Riboflavin <=> FMN. FMN + H2O <=> Riboflavin + Orthophosphate (R00548, EC 3.1.3.102). Catalysed by FMN hydrolase / 5-amino-6-(5-phospho-D-ribitylamino)uracil phosphatase: Tgr7_1991.
Thiamin diphosphate <=> Thiamin monophosphate. Thiamin diphosphate + H2O <=> Thiamin monophosphate + Orthophosphate (R00615, EC 3.6.1.-). Catalysed by ribosome biogenesis GTPase / thiamine phosphate phosphatase: Tgr7_1078.
Thiamin diphosphate <=> Thiamin triphosphate. Thiamin diphosphate + ADP <=> Thiamin triphosphate + AMP (R11319, EC 2.7.4.3). Catalysed by adenylate kinase: Tgr7_0354, Tgr7_2713.
Inositol 1-phosphate <=> myo-Inositol. Inositol 1-phosphate + H2O <=> myo-Inositol + Orthophosphate (R01185, EC 3.1.3.25). Catalysed by myo-inositol-1(or 4)-monophosphatase: Tgr7_0673, Tgr7_2063.
Triacylated phosphatidyl-myo-inositol monomannoside <=> Triacylated phosphatidyl-myo-inositol dimannoside. GDP-D-mannose + Triacylated phosphatidyl-myo-inositol monomannoside <=> GDP + Triacylated phosphatidyl-myo-inositol dimannoside (R12041, EC 2.4.1.346). Catalysed by phosphatidyl-myo-inositol dimannoside synthase: Tgr7_0793.
Phosphatidyl-myo-inositol monomannoside <=> Phosphatidyl-myo-inositol dimannoside. GDP-D-mannose + Phosphatidyl-myo-inositol monomannoside <=> GDP + Phosphatidyl-myo-inositol dimannoside (R12040, EC 2.4.1.346). Catalysed by phosphatidyl-myo-inositol dimannoside synthase: Tgr7_0793.
Menaquinone <=> Menaquinol. Menaquinone + H+ + NADH <=> Menaquinol + NAD+ (R02964, EC 1.6.5.2). Catalysed by NAD(P)H dehydrogenase (quinone): Tgr7_1683, Tgr7_2247.
2-Polyprenyl-6-methoxyphenol <=> 2-Polyprenyl-6-methoxy-1,4-benzoquinone. 2-Polyprenyl-6-methoxyphenol + Oxygen <=> 2-Polyprenyl-6-methoxy-1,4-benzoquinone + H2O (R08773, EC 1.14.13.-). Catalysed by 2-octaprenyl-6-methoxyphenol hydroxylase: Tgr7_2763.
2-Polyprenyl-6-methoxy-1,4-benzoquinone <=> 2-Polyprenyl-3-methyl-6-methoxy-1,4-benzoquinone. 2-Polyprenyl-6-methoxy-1,4-benzoquinone + S-Adenosyl-L-methionine <=> 2-Polyprenyl-3-methyl-6-methoxy-1,4-benzoquinone + S-Adenosyl-L-homocysteine (R08774). Catalysed by demethylmenaquinone methyltransferase / 2-methoxy-6-polyprenyl-1,4-benzoquinol methylase: Tgr7_0059.
2-Polyprenyl-3-methyl-6-methoxy-1,4-benzoquinone <=> 2-Polyprenyl-3-methyl-5-hydroxy-6-methoxy-1,4-benzoquinone. 2-Polyprenyl-3-methyl-6-methoxy-1,4-benzoquinone + Reduced acceptor + Oxygen <=> 2-Polyprenyl-3-methyl-5-hydroxy-6-methoxy-1,4-benzoquinone + Acceptor + H2O (R08775, EC 1.14.13.-). Catalysed by 3-demethoxyubiquinol 3-hydroxylase: Tgr7_2793.
meso-2,6-Diaminoheptanedioate <=> UDP-N-acetylmuramoyl-L-alanyl-gamma-D-glutamyl-meso-2,6-diaminopimelate. ATP + UDP-N-acetylmuramoyl-L-alanyl-D-glutamate + meso-2,6-Diaminoheptanedioate <=> ADP + Orthophosphate + UDP-N-acetylmuramoyl-L-alanyl-gamma-D-glutamyl-meso-2,6-diaminopimelate (R02788, EC 6.3.2.13). Catalysed by UDP-N-acetylmuramoyl-L-alanyl-D-glutamate--2,6-diaminopimelate ligase: Tgr7_0764.
UDP-N-acetylmuramoyl-L-alanyl-gamma-D-glutamyl-meso-2,6-diaminopimelate <=> UDP-N-acetylmuramoyl-L-alanyl-D-glutamyl-6-carboxy-L-lysyl-D-alanyl-D-alanine. ATP + UDP-N-acetylmuramoyl-L-alanyl-gamma-D-glutamyl-meso-2,6-diaminopimelate + D-Alanyl-D-alanine <=> ADP + Orthophosphate + UDP-N-acetylmuramoyl-L-alanyl-D-glutamyl-6-carboxy-L-lysyl-D-alanyl-D-alanine (R04617, EC 6.3.2.10). Catalysed by UDP-N-acetylmuramoyl-tripeptide--D-alanyl-D-alanine ligase: Tgr7_0765.
UDP-N-acetylmuramoyl-L-alanyl-D-glutamyl-6-carboxy-L-lysyl-D-alanyl-D-alanine <=> Undecaprenyl-diphospho-N-acetylmuramoyl-L-alanyl-D-glutamyl-meso-2,6-diaminopimeloyl-D-alanyl-D-alanine. UDP-N-acetylmuramoyl-L-alanyl-D-glutamyl-6-carboxy-L-lysyl-D-alanyl-D-alanine + di-trans,poly-cis-Undecaprenyl phosphate <=> UMP + Undecaprenyl-diphospho-N-acetylmuramoyl-L-alanyl-D-glutamyl-meso-2,6-diaminopimeloyl-D-alanyl-D-alanine (R05630, EC 2.7.8.13). Catalysed by phospho-N-acetylmuramoyl-pentapeptide-transferase: Tgr7_0766.
Undecaprenyl-diphospho-N-acetylmuramoyl-L-alanyl-D-glutamyl-meso-2,6-diaminopimeloyl-D-alanyl-D-alanine <=> Undecaprenyl-diphospho-N-acetylmuramoyl-(N-acetylglucosamine)-L-alanyl-D-glutamyl-meso-2,6-diaminopimeloyl-D-alanyl-D-alanine. Undecaprenyl-diphospho-N-acetylmuramoyl-L-alanyl-D-glutamyl-meso-2,6-diaminopimeloyl-D-alanyl-D-alanine + UDP-N-acetyl-alpha-D-glucosamine <=> Undecaprenyl-diphospho-N-acetylmuramoyl-(N-acetylglucosamine)-L-alanyl-D-glutamyl-meso-2,6-diaminopimeloyl-D-alanyl-D-alanine + UDP (R05032, EC 2.4.1.227). Catalysed by UDP-N-acetylglucosamine--N-acetylmuramyl-(pentapeptide) pyrophosphoryl-undecaprenol N-acetylglucosamine transferase: Tgr7_0769.
UDP-glucose <=> D-Glucose 1-phosphate. UDP-glucose + H2O <=> UMP + D-Glucose 1-phosphate (R00287, EC 3.6.1.9). Catalysed by nucleoside triphosphate diphosphatase: Tgr7_2504.
Sucrose <=> D-Glucose + D-Fructose. Sucrose + H2O <=> D-Fructose + D-Glucose (R00801, EC 3.2.1.26). Catalysed by beta-fructofuranosidase: Tgr7_0707.
UDP-glucose <=> Sucrose. UDP-glucose + D-Fructose <=> UDP + Sucrose (R00806, EC 2.4.1.13). Catalysed by sucrose synthase: Tgr7_0177.
O-Succinyl-L-homoserine <=> L-Homocysteine. O-Succinyl-L-homoserine + Hydrogen sulfide <=> L-Homocysteine + Succinate (R01288, EC 2.5.1.-). Catalysed by O-succinylhomoserine sulfhydrylase: Tgr7_0930.
(Indol-3-yl)acetamide <=> Indole-3-acetate. (Indol-3-yl)acetamide + H2O <=> Indole-3-acetate + Ammonia (R03096, EC 3.5.1.4). Catalysed by amidase: Tgr7_3117.
3-Hydroxyanthranilate <=> Cinnavalininate. 2 3-Hydroxyanthranilate + 4 Oxygen <=> Cinnavalininate + 2 Superoxide + 2 Hydrogen peroxide + 2 H+ (R02670, EC 1.11.1.21). Catalysed by catalase-peroxidase: Tgr7_1107.
